A KEGG organism pathway
Organism: Formosa sp. Hel1_33_131 (Prokaryotes > Bacteria > Bacteroidota > Formosa) (part 3 of 5)
Genes are placed on KEGG's reference pathway by orthology. The organism may not use every step.

## Reaction sequence 40 (genes listed for only part of it)
2. Isochorismate <=> 2-Succinyl-5-enolpyruvyl-6-hydroxy-3-cyclohexene-1-carboxylate. Isochorismate + 2-Oxoglutarate <=> 2-Succinyl-5-enolpyruvyl-6-hydroxy-3-cyclohexene-1-carboxylate + CO2 (R08165, EC 2.2.1.9). Catalysed by 2-succinyl-5-enolpyruvyl-6-hydroxy-3-cyclohexene-1-carboxylate synthase: FORMB_24860.
3. 2-Succinyl-5-enolpyruvyl-6-hydroxy-3-cyclohexene-1-carboxylate <=> (1R,6R)-6-Hydroxy-2-succinylcyclohexa-2,4-diene-1-carboxylate. Reaction R08166. No gene is listed for this step.
4. (1R,6R)-6-Hydroxy-2-succinylcyclohexa-2,4-diene-1-carboxylate <=> 2-Succinylbenzoate. 2-Succinylbenzoate + H2O <=> (1R,6R)-6-Hydroxy-2-succinylcyclohexa-2,4-diene-1-carboxylate (R04031, EC 4.2.1.113). Catalysed by o-succinylbenzoate synthase: FORMB_24920.
5. 2-Succinylbenzoate <=> 2-Succinylbenzoyl-CoA. ATP + 2-Succinylbenzoate + CoA <=> AMP + Diphosphate + 2-Succinylbenzoyl-CoA (R04030, EC 6.2.1.26). Catalysed by o-succinylbenzoate---CoA ligase: FORMB_24940.
6. 2-Succinylbenzoyl-CoA <=> 1,4-Dihydroxy-2-naphthoyl-CoA. 2-Succinylbenzoyl-CoA <=> 1,4-Dihydroxy-2-naphthoyl-CoA + H2O (R07263, EC 4.1.3.36). Catalysed by naphthoate synthase: FORMB_24890.
7. 1,4-Dihydroxy-2-naphthoyl-CoA <=> 1,4-Dihydroxy-2-naphthoate. 1,4-Dihydroxy-2-naphthoyl-CoA + H2O <=> 1,4-Dihydroxy-2-naphthoate + CoA (R07262, EC 3.1.2.28). Catalysed by 1,4-dihydroxy-2-naphthoyl-CoA hydrolase: FORMB_24840.
8. 1,4-Dihydroxy-2-naphthoate + all-trans-Polyprenyl diphosphate <=> Demethylmenaquinol. all-trans-Polyprenyl diphosphate + 1,4-Dihydroxy-2-naphthoate <=> Demethylmenaquinol + Diphosphate + CO2 (R10757, EC 2.5.1.74). Catalysed by 1,4-dihydroxy-2-naphthoate polyprenyltransferase: FORMB_24900.
9. Demethylmenaquinol <=> Menaquinol. Demethylmenaquinol + S-Adenosyl-L-methionine <=> Menaquinol + S-Adenosyl-L-homocysteine (R09736, EC 2.1.1.163). Catalysed by demethylmenaquinone methyltransferase / 2-methoxy-6-polyprenyl-1,4-benzoquinol methylase: ubiE (FORMB_06310).

## Reaction sequence 41 (genes listed for only part of it)
1. L-Aspartate <=> 4-Phospho-L-aspartate. Reaction R00480 (FORMB_07970, FORMB_26050), as in step 1 of reaction sequence 7.
2. 4-Phospho-L-aspartate <=> L-Aspartate 4-semialdehyde. Reaction R02291 (FORMB_12390), as in step 2 of reaction sequence 7.
3. L-Aspartate 4-semialdehyde <=> L-Homoserine. Reaction R01773 (FORMB_26050), as in step 3 of reaction sequence 11. Alternatively: Reaction R01775 (FORMB_26050), as in step 3 of reaction sequence 11.
4. L-Homoserine <=> O-Succinyl-L-homoserine. Reaction R01777. No gene is listed for this step.
5. O-Succinyl-L-homoserine <=> L-Cystathionine. Reaction R03260. No gene is listed for this step.
6. From the product of step 3: L-Homoserine <=> O-Phospho-L-homoserine. Reaction R01771 (FORMB_26040), as in step 4 of reaction sequence 11.
7. O-Phospho-L-homoserine <=> L-Cystathionine. Reaction R13363. No gene is listed for this step.
8. L-Cystathionine <=> L-Homocysteine. L-Cystathionine + H2O <=> L-Homocysteine + Ammonia + Pyruvate (R01286, EC 4.4.1.13). Catalysed by cysteine-S-conjugate beta-lyase: FORMB_01120.
9. L-Homocysteine <=> L-Methionine. 5-Methyltetrahydrofolate + L-Homocysteine <=> Tetrahydrofolate + L-Methionine (R00946, EC 2.1.1.13). Catalysed by 5-methyltetrahydrofolate--homocysteine methyltransferase: FORMB_16040, FORMB_16050.

## Reaction sequence 42 (genes listed for only part of it)
1. L-Glutamyl-tRNA(Glu) <=> (S)-4-Amino-5-oxopentanoate. Reaction R04109 (FORMB_13710), as in step 2 of reaction sequence 37.
2. (S)-4-Amino-5-oxopentanoate <=> 5-Aminolevulinate. Reaction R02272 (FORMB_12900, FORMB_20520), as in step 3 of reaction sequence 37.
3. 5-Aminolevulinate <=> Porphobilinogen. Reaction R00036 (FORMB_13670), as in step 4 of reaction sequence 37.
4. Porphobilinogen <=> Hydroxymethylbilane. Reaction R00084 (FORMB_13700), as in step 5 of reaction sequence 37.
5. Hydroxymethylbilane <=> Uroporphyrinogen III. Reaction R03165 (FORMB_19440), as in step 6 of reaction sequence 37.
6. Uroporphyrinogen III <=> Precorrin 2. 2 S-Adenosyl-L-methionine + Uroporphyrinogen III <=> 2 S-Adenosyl-L-homocysteine + Precorrin 2 (R03194, EC 2.1.1.107). Catalysed by uroporphyrin-III C-methyltransferase: FORMB_16010.
7. Precorrin 2 <=> Sirohydrochlorin. Precorrin 2 + NAD+ <=> Sirohydrochlorin + NADH + H+ (R03947, EC 1.3.1.76). Catalysed by precorrin-2 dehydrogenase: FORMB_16020.
8. Sirohydrochlorin <=> Siroheme. Reaction R02864. No gene is listed for this step.

## Reaction sequence 43 (genes listed for only part of it)
1. L-Tryptophan <=> L-Formylkynurenine. L-Tryptophan + Oxygen <=> L-Formylkynurenine (R00678, EC 1.13.11.11). Catalysed by tryptophan 2,3-dioxygenase: FORMB_08890, FORMB_15390.
2. L-Formylkynurenine <=> L-Kynurenine. Reaction R01959. No gene is listed for this step.
3. L-Kynurenine <=> 3-Hydroxy-L-kynurenine. L-Kynurenine + Oxygen + NADPH + H+ <=> 3-Hydroxy-L-kynurenine + NADP+ + H2O (R01960, EC 1.14.13.9). Catalysed by kynurenine 3-monooxygenase: FORMB_05900.
4. 3-Hydroxy-L-kynurenine <=> 3-Hydroxyanthranilate. 3-Hydroxy-L-kynurenine + H2O <=> 3-Hydroxyanthranilate + L-Alanine (R02668, EC 3.7.1.3). Catalysed by kynureninase: FORMB_05890.
5. 3-Hydroxyanthranilate <=> 2-Amino-3-carboxymuconate semialdehyde. 3-Hydroxyanthranilate + Oxygen <=> 2-Amino-3-carboxymuconate semialdehyde (R02665, EC 1.13.11.6). Catalysed by 3-hydroxyanthranilate 3,4-dioxygenase: FORMB_05940.
6. 2-Amino-3-carboxymuconate semialdehyde <=> Quinolinate. Quinolinate + H2O <=> 2-Amino-3-carboxymuconate semialdehyde (R04293). Non-enzymatic.
7. Quinolinate <=> Nicotinate D-ribonucleotide. Nicotinate D-ribonucleotide + Diphosphate + CO2 <=> Quinolinate + 5-Phospho-alpha-D-ribose 1-diphosphate (R03348, EC 2.4.2.19). Catalysed by nicotinate-nucleotide pyrophosphorylase (carboxylating): FORMB_24150.
8. Nicotinate D-ribonucleotide <=> Deamino-NAD+. ATP + Nicotinate D-ribonucleotide <=> Diphosphate + Deamino-NAD+ (R03005, EC 2.7.7.18). Catalysed by nicotinate-nucleotide adenylyltransferase: FORMB_11280.
9. Deamino-NAD+ <=> NAD+. ATP + Deamino-NAD+ + Ammonia <=> AMP + Diphosphate + NAD+ (R00189, EC 6.3.1.5). Catalysed by NAD+ synthase: FORMB_16120.

## Reaction sequence 44
1. L-Glutamine <=> Carbamoyl phosphate. 2 ATP + L-Glutamine + HCO3- + H2O <=> 2 ADP + Orthophosphate + L-Glutamate + Carbamoyl phosphate (R00575, EC 6.3.5.5). Catalysed by carbamoyl-phosphate synthase large subunit: FORMB_12940, FORMB_23900; carbamoyl-phosphate synthase small subunit: FORMB_06990.
2. Carbamoyl phosphate <=> N-Carbamoyl-L-aspartate. Carbamoyl phosphate + L-Aspartate <=> Orthophosphate + N-Carbamoyl-L-aspartate (R01397, EC 2.1.3.2). Catalysed by aspartate carbamoyltransferase catalytic subunit: FORMB_00560.
3. N-Carbamoyl-L-aspartate <=> (S)-Dihydroorotate. (S)-Dihydroorotate + H2O <=> N-Carbamoyl-L-aspartate (R01993, EC 3.5.2.3). Catalysed by dihydroorotase: FORMB_19470, pyrC_2 (FORMB_23400).
4. (S)-Dihydroorotate <=> Orotate. (S)-Dihydroorotate + Quinone <=> Orotate + Hydroquinone (R01868, EC 1.3.5.2). Catalysed by dihydroorotate dehydrogenase: FORMB_03520.
5. Orotate + 5-Phospho-alpha-D-ribose 1-diphosphate <=> Orotidine 5'-phosphate. Orotidine 5'-phosphate + Diphosphate <=> Orotate + 5-Phospho-alpha-D-ribose 1-diphosphate (R01870, EC 2.4.2.10). Catalysed by orotate phosphoribosyltransferase: pyrE (FORMB_05640).
6. Orotidine 5'-phosphate <=> UMP. Orotidine 5'-phosphate <=> UMP + CO2 (R00965, EC 4.1.1.23). Catalysed by orotidine-5'-phosphate decarboxylase: FORMB_20700.

## Reaction sequence 45 (genes listed for only part of it)
1. L-Tryptophan <=> L-Formylkynurenine. Reaction R00678 (FORMB_08890, FORMB_15390), as in step 1 of reaction sequence 43.
2. L-Formylkynurenine <=> L-Kynurenine. Reaction R01959. No gene is listed for this step.
3. L-Kynurenine <=> 3-Hydroxy-L-kynurenine. Reaction R01960 (FORMB_05900), as in step 3 of reaction sequence 43.
4. 3-Hydroxy-L-kynurenine <=> 3-Hydroxyanthranilate. Reaction R02668 (FORMB_05890), as in step 4 of reaction sequence 43.
5. 3-Hydroxyanthranilate <=> 2-Amino-3-carboxymuconate semialdehyde. Reaction R02665 (FORMB_05940), as in step 5 of reaction sequence 43.
6. 2-Amino-3-carboxymuconate semialdehyde <=> 2-Aminomuconate semialdehyde. 2-Amino-3-carboxymuconate semialdehyde <=> 2-Aminomuconate semialdehyde + CO2 (R04323, EC 4.1.1.45). Catalysed by aminocarboxymuconate-semialdehyde decarboxylase: FORMB_05950.
7. 2-Aminomuconate semialdehyde <=> 2-Aminomuconate. 2-Aminomuconate semialdehyde + NAD+ + H2O <=> 2-Aminomuconate + H+ + NADH (R03889, EC 1.2.1.32). Catalysed by aminomuconate-semialdehyde/2-hydroxymuconate-6-semialdehyde dehydrogenase: FORMB_05920.

## Reaction sequence 46 (genes listed for only part of it)
1. Malonyl-[acyl-carrier protein] <=> Malonyl-[acp] methyl ester. Reaction R09543. No gene is listed for this step.
2. Malonyl-[acp] methyl ester <=> 3-Ketoglutaryl-[acp] methyl ester. Malonyl-[acp] methyl ester + Malonyl-[acyl-carrier protein] <=> 3-Ketoglutaryl-[acp] methyl ester + CO2 + Acyl-carrier protein (R10115, EC 2.3.1.179). Catalysed by 3-oxoacyl-[acyl-carrier-protein] synthase II: FORMB_11810.
3. 3-Ketoglutaryl-[acp] methyl ester <=> 3-Hydroxyglutaryl-[acp] methyl ester. 3-Ketoglutaryl-[acp] methyl ester + NADPH + H+ <=> 3-Hydroxyglutaryl-[acp] methyl ester + NADP+ (R10116, EC 1.1.1.100). Catalysed by 3-oxoacyl-[acyl-carrier protein] reductase: FORMB_05930, FORMB_24570, FORMB_26160.
4. 3-Hydroxyglutaryl-[acp] methyl ester <=> Enoylglutaryl-[acp] methyl ester. Reaction R10117. No gene is listed for this step.
5. Enoylglutaryl-[acp] methyl ester <=> Glutaryl-[acp] methyl ester. Enoylglutaryl-[acp] methyl ester + NADPH + H+ <=> Glutaryl-[acp] methyl ester + NADP+ (R10118, EC 1.3.1.10). Catalysed by enoyl-[acyl-carrier protein] reductase I: FORMB_21620.
6. Glutaryl-[acp] methyl ester <=> 3-Ketopimeloyl-[acp] methyl ester. Glutaryl-[acp] methyl ester + Malonyl-[acyl-carrier protein] <=> 3-Ketopimeloyl-[acp] methyl ester + CO2 + Acyl-carrier protein (R10119, EC 2.3.1.179). Catalysed by 3-oxoacyl-[acyl-carrier-protein] synthase II: FORMB_11810.
7. 3-Ketopimeloyl-[acp] methyl ester <=> 3-Hydroxypimeloyl-[acp] methyl ester. 3-Ketopimeloyl-[acp] methyl ester + NADPH + H+ <=> 3-Hydroxypimeloyl-[acp] methyl ester + NADP+ (R10120, EC 1.1.1.100). Catalysed by 3-oxoacyl-[acyl-carrier protein] reductase: FORMB_05930, FORMB_24570, FORMB_26160.
8. 3-Hydroxypimeloyl-[acp] methyl ester <=> Enoylpimeloyl-[acp] methyl ester. Reaction R10121. No gene is listed for this step.
9. Enoylpimeloyl-[acp] methyl ester <=> Pimeloyl-[acyl-carrier protein] methyl ester. Enoylpimeloyl-[acp] methyl ester + NADPH + H+ <=> Pimeloyl-[acyl-carrier protein] methyl ester + NADP+ (R10122, EC 1.3.1.10). Catalysed by enoyl-[acyl-carrier protein] reductase I: FORMB_21620.
10. Pimeloyl-[acyl-carrier protein] methyl ester <=> Pimeloyl-[acyl-carrier protein]. Reaction R09725. No gene is listed for this step.

## Reaction sequence 47 (genes listed for only part of it)
1. L-Glutamate <=> N-Acetyl-L-glutamate. Reaction R00259. No gene is listed for this step.
2. N-Acetyl-L-glutamate <=> N-Acetyl-L-glutamate 5-phosphate. ATP + N-Acetyl-L-glutamate <=> ADP + N-Acetyl-L-glutamate 5-phosphate (R02649, EC 2.7.2.8). Catalysed by acetylglutamate kinase: FORMB_03360.
3. N-Acetyl-L-glutamate 5-phosphate <=> N-Acetyl-L-glutamate 5-semialdehyde. N-Acetyl-L-glutamate 5-semialdehyde + Orthophosphate + NADP+ <=> N-Acetyl-L-glutamate 5-phosphate + NADPH + H+ (R03443, EC 1.2.1.38). Catalysed by N-acetyl-gamma-glutamyl-phosphate reductase: FORMB_03400.
4. N-Acetyl-L-glutamate 5-semialdehyde <=> N-Acetylornithine. N-Acetylornithine + 2-Oxoglutarate <=> N-Acetyl-L-glutamate 5-semialdehyde + L-Glutamate (R02283, EC 2.6.1.11). Catalysed by acetylornithine/N-succinyldiaminopimelate aminotransferase: FORMB_01880, FORMB_03380.
5. N-Acetylornithine + Carbamoyl phosphate <=> N-Acetyl-L-citrulline. Reaction R07245. No gene is listed for this step.
6. N-Acetyl-L-citrulline <=> L-Citrulline. N-Acetyl-L-citrulline + H2O <=> Acetate + L-Citrulline (R09107, EC 3.5.1.16). Catalysed by acetylornithine deacetylase: FORMB_03350.
7. L-Citrulline + L-Aspartate <=> N-(L-Arginino)succinate. ATP + L-Citrulline + L-Aspartate <=> AMP + Diphosphate + N-(L-Arginino)succinate (R01954, EC 6.3.4.5). Catalysed by argininosuccinate synthase: FORMB_03410.
8. N-(L-Arginino)succinate <=> L-Arginine + Fumarate. N-(L-Arginino)succinate <=> Fumarate + L-Arginine (R01086, EC 4.3.2.1). Catalysed by argininosuccinate lyase: FORMB_03340.

## Reaction sequence 48 (genes listed for only part of it)
1. GTP <=> Formamidopyrimidine nucleoside triphosphate. Reaction R00428 (FORMB_18410, FORMB_24590), as in step 1 of reaction sequence 35.
2. Formamidopyrimidine nucleoside triphosphate <=> 2,5-Diaminopyrimidine nucleoside triphosphate. Reaction R05046 (FORMB_18410, FORMB_24590), as in step 2 of reaction sequence 35.
3. 2,5-Diaminopyrimidine nucleoside triphosphate <=> 2,5-Diamino-6-(5'-triphosphoryl-3',4'-trihydroxy-2'-oxopentyl)-amino-4-oxopyrimidine. Reaction R05048 (FORMB_18410, FORMB_24590), as in step 3 of reaction sequence 35.
4. 2,5-Diamino-6-(5'-triphosphoryl-3',4'-trihydroxy-2'-oxopentyl)-amino-4-oxopyrimidine <=> 7,8-Dihydroneopterin 3'-triphosphate. Reaction R04639 (FORMB_18410, FORMB_24590), as in step 4 of reaction sequence 35.
5. 7,8-Dihydroneopterin 3'-triphosphate <=> 6-Carboxy-5,6,7,8-tetrahydropterin. 7,8-Dihydroneopterin 3'-triphosphate + H2O <=> 6-Carboxy-5,6,7,8-tetrahydropterin + Acetaldehyde + Triphosphate (R09959, EC 4.1.2.50). Catalysed by 6-pyruvoyltetrahydropterin/6-carboxytetrahydropterin synthase: FORMB_03910, FORMB_10760.
6. 6-Carboxy-5,6,7,8-tetrahydropterin <=> 7-Carboxy-7-carbaguanine. 6-Carboxy-5,6,7,8-tetrahydropterin <=> 7-Carboxy-7-carbaguanine + Ammonia (R10002, EC 4.3.99.3). Catalysed by 7-carboxy-7-deazaguanine synthase: FORMB_18260.
7. 7-Carboxy-7-carbaguanine <=> 7-Cyano-7-carbaguanine. Reaction R09978. No gene is listed for this step.
8. 7-Cyano-7-carbaguanine <=> 7-Aminomethyl-7-carbaguanine. Reaction R07605. No gene is listed for this step.

## Reaction sequence 49 (genes listed for only part of it)
1. Phosphoenolpyruvate + D-Erythrose 4-phosphate <=> 2-Dehydro-3-deoxy-D-arabino-heptonate 7-phosphate. Reaction R01826. No gene is listed for this step.
2. 2-Dehydro-3-deoxy-D-arabino-heptonate 7-phosphate <=> 3-Dehydroquinate. 2-Dehydro-3-deoxy-D-arabino-heptonate 7-phosphate <=> 3-Dehydroquinate + Orthophosphate (R03083, EC 4.2.3.4). Catalysed by 3-dehydroquinate synthase: FORMB_00360.
3. 3-Dehydroquinate <=> 3-Dehydroshikimate. 3-Dehydroquinate <=> 3-Dehydroshikimate + H2O (R03084, EC 4.2.1.10). Catalysed by 3-dehydroquinate dehydratase II: FORMB_01050.
4. 3-Dehydroshikimate <=> Shikimate. Reaction R02413. No gene is listed for this step.
5. Shikimate <=> Shikimate 3-phosphate. ATP + Shikimate <=> ADP + Shikimate 3-phosphate (R02412, EC 2.7.1.71). Catalysed by shikimate kinase: FORMB_04660.
6. Shikimate 3-phosphate <=> 5-O-(1-Carboxyvinyl)-3-phosphoshikimate. Phosphoenolpyruvate + Shikimate 3-phosphate <=> Orthophosphate + 5-O-(1-Carboxyvinyl)-3-phosphoshikimate (R03460, EC 2.5.1.19). Catalysed by 3-phosphoshikimate 1-carboxyvinyltransferase: FORMB_09670.
7. 5-O-(1-Carboxyvinyl)-3-phosphoshikimate <=> Chorismate. 5-O-(1-Carboxyvinyl)-3-phosphoshikimate <=> Chorismate + Orthophosphate (R01714, EC 4.2.3.5). Catalysed by chorismate synthase: FORMB_22620.

## Reaction sequence 50 (genes listed for only part of it)
1. UDP <=> dUDP. Reaction R02018 (FORMB_14430, FORMB_14420), as in step 7 of reaction sequence 8.
2. dUDP <=> dUTP. Reaction R02331 (FORMB_01670), as in step 8 of reaction sequence 8.
3. dUTP <=> dUMP. dUTP + H2O <=> dUMP + Diphosphate (R02100, EC 3.6.1.23). Catalysed by dUTP diphosphatase: FORMB_13330.
4. dUMP <=> dTMP. dUMP + 5,10-Methylenetetrahydrofolate <=> Dihydrofolate + dTMP (R02101, EC 2.1.1.45). Catalysed by thymidylate synthase: FORMB_09980, FORMB_25080.
5. dTMP <=> dTDP. Reaction R02094. No gene is listed for this step.
6. dTDP <=> dTTP. ATP + dTDP <=> ADP + dTTP (R02093, EC 2.7.4.6). Catalysed by nucleoside-diphosphate kinase: FORMB_01670.

## Reaction sequence 51 (genes listed for only part of it)
1. L-Tyrosine <=> 3-(4-Hydroxyphenyl)pyruvate. L-Tyrosine + 2-Oxoglutarate <=> 3-(4-Hydroxyphenyl)pyruvate + L-Glutamate (R00734, EC 2.6.1.1, 2.6.1.9). Catalysed by aspartate aminotransferase: FORMB_05760, FORMB_06280; histidinol-phosphate aminotransferase: FORMB_26210.
2. 3-(4-Hydroxyphenyl)pyruvate <=> Homogentisate. 3-(4-Hydroxyphenyl)pyruvate + Oxygen <=> Homogentisate + CO2 (R02521, EC 1.13.11.27). Catalysed by 4-hydroxyphenylpyruvate dioxygenase: FORMB_00680.
3. Homogentisate <=> 4-Maleylacetoacetate. Homogentisate + Oxygen <=> 4-Maleylacetoacetate (R02519, EC 1.13.11.5). Catalysed by homogentisate 1,2-dioxygenase: FORMB_00670.
4. 4-Maleylacetoacetate <=> 4-Fumarylacetoacetate. Reaction R03181. No gene is listed for this step.
5. 4-Fumarylacetoacetate <=> Acetoacetate + Fumarate. Acetoacetate + Fumarate <=> 4-Fumarylacetoacetate + H2O (R01364, EC 3.7.1.2). Catalysed by fumarylacetoacetase: FORMB_00700.

## Reaction sequence 52 (genes listed for only part of it)
1. L-Valine <=> 3-Methyl-2-oxobutanoic acid. Reaction R01214 (FORMB_07690, FORMB_20780, FORMB_24420), as in step 5 of reaction sequence 3.
2. 3-Methyl-2-oxobutanoic acid <=> 2-Dehydropantoate. 5,10-Methylenetetrahydrofolate + 3-Methyl-2-oxobutanoic acid + H2O <=> Tetrahydrofolate + 2-Dehydropantoate (R01226, EC 2.1.2.11). Catalysed by 3-methyl-2-oxobutanoate hydroxymethyltransferase: FORMB_24790.
3. 2-Dehydropantoate <=> (R)-Pantoate. Reaction R02472. No gene is listed for this step.
4. New starting compound: L-Aspartate <=> beta-Alanine. L-Aspartate <=> beta-Alanine + CO2 (R00489, EC 4.1.1.11). Catalysed by aspartate 1-decarboxylase: FORMB_13920.
5. (R)-Pantoate + beta-Alanine <=> Pantothenate. ATP + (R)-Pantoate + beta-Alanine <=> AMP + Diphosphate + Pantothenate (R02473, EC 6.3.2.1). Catalysed by pantoate--beta-alanine ligase: FORMB_13910.

## Reaction sequence 53 (genes listed for only part of it)
1. Acetyl-CoA <=> Acetoacetyl-CoA. 2 Acetyl-CoA <=> CoA + Acetoacetyl-CoA (R00238, EC 2.3.1.16, 2.3.1.9). Catalysed by acetyl-CoA C-acetyltransferase: FORMB_21960; acetyl-CoA acyltransferase: FORMB_23670.
2. Acetoacetyl-CoA + Acetyl-CoA <=> (S)-3-Hydroxy-3-methylglutaryl-CoA. Reaction R01978. No gene is listed for this step.
3. (S)-3-Hydroxy-3-methylglutaryl-CoA <=> (R)-Mevalonate. Reaction R02082. No gene is listed for this step.
4. (R)-Mevalonate <=> (R)-5-Phosphomevalonate. ATP + (R)-Mevalonate <=> ADP + (R)-5-Phosphomevalonate (R02245, EC 2.7.1.36). Catalysed by mevalonate kinase: FORMB_08610.
5. (R)-5-Phosphomevalonate <=> (R)-5-Diphosphomevalonate. Reaction R03245. No gene is listed for this step.
6. (R)-5-Diphosphomevalonate <=> Isopentenyl diphosphate. ATP + (R)-5-Diphosphomevalonate <=> ADP + Orthophosphate + Isopentenyl diphosphate + CO2 (R01121, EC 4.1.1.33). Catalysed by diphosphomevalonate decarboxylase: FORMB_08620.
7. Isopentenyl diphosphate <=> Dimethylallyl diphosphate (R01123, EC 5.3.3.2). Catalysed by isopentenyl-diphosphate Delta-isomerase: FORMB_03920.

## Reaction sequence 54 (genes listed for only part of it)
1. D-Fructose 6-phosphate <=> D-Glucosamine 6-phosphate. L-Glutamine + D-Fructose 6-phosphate <=> L-Glutamate + D-Glucosamine 6-phosphate (R00768, EC 2.6.1.16). Catalysed by glutamine---fructose-6-phosphate transaminase (isomerizing): FORMB_13870.
2. D-Glucosamine 6-phosphate <=> alpha-D-Glucosamine 1-phosphate. Reaction R02060. No gene is listed for this step.
3. alpha-D-Glucosamine 1-phosphate <=> N-Acetyl-alpha-D-glucosamine 1-phosphate. Reaction R05332. No gene is listed for this step.
4. N-Acetyl-alpha-D-glucosamine 1-phosphate <=> UDP-N-acetyl-alpha-D-glucosamine. Reaction R00416. No gene is listed for this step.
5. UDP-N-acetyl-alpha-D-glucosamine <=> UDP-N-acetyl-3-(1-carboxyvinyl)-D-glucosamine. Phosphoenolpyruvate + UDP-N-acetyl-alpha-D-glucosamine <=> UDP-N-acetyl-3-(1-carboxyvinyl)-D-glucosamine + Orthophosphate (R00660, EC 2.5.1.7). Catalysed by UDP-N-acetylglucosamine 1-carboxyvinyltransferase: FORMB_24500.
6. UDP-N-acetyl-3-(1-carboxyvinyl)-D-glucosamine <=> UDP-N-acetylmuramate. UDP-N-acetylmuramate + NAD+ <=> UDP-N-acetyl-3-(1-carboxyvinyl)-D-glucosamine + NADH + H+ (R03191, EC 1.3.1.98). Catalysed by UDP-N-acetylmuramate dehydrogenase: FORMB_05770. Alternatively: UDP-N-acetylmuramate + NADP+ <=> UDP-N-acetyl-3-(1-carboxyvinyl)-D-glucosamine + NADPH + H+ (R03192, EC 1.3.1.98). Catalysed by UDP-N-acetylmuramate dehydrogenase: FORMB_05770.

## Reaction sequence 55
1. Chorismate <=> Prephenate (R01715, EC 5.4.99.5). Catalysed by chorismate mutase: FORMB_09770.
2. Prephenate <=> Phenylpyruvate. Prephenate <=> Phenylpyruvate + H2O + CO2 (R01373, EC 4.2.1.51). Catalysed by prephenate dehydratase: FORMB_09800.
3. Phenylpyruvate <=> L-Phenylalanine. L-Phenylalanine + 2-Oxoglutarate <=> Phenylpyruvate + L-Glutamate (R00694, EC 2.6.1.1, 2.6.1.9). Catalysed by aspartate aminotransferase: FORMB_05760, FORMB_06280; histidinol-phosphate aminotransferase: FORMB_26210.

## Reaction sequence 56 (genes listed for only part of it)
1. Tetrahydrofolate <=> 5,10-Methylenetetrahydrofolate. 5,10-Methylenetetrahydrofolate + Glycine + H2O <=> Tetrahydrofolate + L-Serine (R00945, EC 2.1.2.1). Catalysed by glycine hydroxymethyltransferase: FORMB_26080.
2. 5,10-Methylenetetrahydrofolate <=> 5,10-Methenyltetrahydrofolate. 5,10-Methylenetetrahydrofolate + NADP+ <=> 5,10-Methenyltetrahydrofolate + NADPH (R01220, EC 1.5.1.5). Catalysed by methylenetetrahydrofolate dehydrogenase (NADP+) / methenyltetrahydrofolate cyclohydrolase: FORMB_18200.
3. 5,10-Methenyltetrahydrofolate <=> 10-Formyltetrahydrofolate. 5,10-Methenyltetrahydrofolate + H2O <=> 10-Formyltetrahydrofolate + H+ (R01655, EC 3.5.4.9). Catalysed by methylenetetrahydrofolate dehydrogenase (NADP+) / methenyltetrahydrofolate cyclohydrolase: FORMB_18200.
4. 10-Formyltetrahydrofolate <=> Tetrahydrofolate. Reaction R00943. No gene is listed for this step.

## Reaction sequence 57
1. Phosphoenolpyruvate <=> Oxaloacetate. Orthophosphate + Oxaloacetate <=> H2O + Phosphoenolpyruvate + CO2 (R00345, EC 4.1.1.31). Catalysed by phosphoenolpyruvate carboxylase: FORMB_11960.
2. Oxaloacetate <=> L-Aspartate. L-Aspartate + 2-Oxoglutarate <=> Oxaloacetate + L-Glutamate (R00355, EC 2.6.1.1). Catalysed by aspartate aminotransferase: FORMB_05760, FORMB_06280.
3. L-Aspartate <=> Oxaloacetate. Reaction R00355 (FORMB_05760, FORMB_06280), as in step 2 of reaction sequence 57.
4. Oxaloacetate <=> Phosphoenolpyruvate. Reaction R00341 (FORMB_09070), as in step 1 of reaction sequence 9.

## Reaction sequence 58 (genes listed for only part of it)
1. Sulfate <=> Adenylyl sulfate. ATP + Sulfate <=> Diphosphate + Adenylyl sulfate (R00529, EC 2.7.7.4). Catalysed by sulfate adenylyltransferase subunit 1: FORMB_15990; sulfate adenylyltransferase subunit 2: FORMB_15980.
2. Adenylyl sulfate <=> 3'-Phosphoadenylyl sulfate. Reaction R00509. No gene is listed for this step.
3. 3'-Phosphoadenylyl sulfate <=> Sulfite. Thioredoxin + 3'-Phosphoadenylyl sulfate <=> Thioredoxin disulfide + Sulfite + Adenosine 3',5'-bisphosphate (R02021, EC 1.8.4.8). Catalysed by phosphoadenosine phosphosulfate reductase: FORMB_15970.
4. Sulfite <=> Hydrogen sulfide. Hydrogen sulfide + 6 Oxidized ferredoxin + 3 H2O <=> Sulfite + 6 Reduced ferredoxin + 6 H+ (R00859, EC 1.8.7.1). Catalysed by sulfite reductase (ferredoxin): FORMB_16000.

## Reaction sequence 59 (genes listed for only part of it)
1. Pyruvate <=> (R)-2-Methylmalate. Reaction R07399. No gene is listed for this step.
2. (R)-2-Methylmalate <=> 2-Methylmaleate. (R)-2-Methylmalate <=> 2-Methylmaleate + H2O (R03896, EC 4.2.1.35). Catalysed by 3-isopropylmalate/(R)-2-methylmalate dehydratase large subunit: FORMB_15900; 3-isopropylmalate/(R)-2-methylmalate dehydratase small subunit: FORMB_15890.
3. 2-Methylmaleate <=> D-erythro-3-Methylmalate. 2-Methylmaleate + H2O <=> D-erythro-3-Methylmalate (R03898, EC 4.2.1.35). Catalysed by 3-isopropylmalate/(R)-2-methylmalate dehydratase large subunit: FORMB_15900; 3-isopropylmalate/(R)-2-methylmalate dehydratase small subunit: FORMB_15890.
4. D-erythro-3-Methylmalate <=> 2-Oxobutanoate. 2-Oxobutanoate + CO2 + NADH + H+ <=> D-erythro-3-Methylmalate + NAD+ (R00994, EC 1.1.1.85). Catalysed by 3-isopropylmalate dehydrogenase: FORMB_15880.

## Reaction sequence 60 (genes listed for only part of it)
1. Hydroxyproline <=> cis-4-Hydroxy-D-proline (R03296, EC 5.1.1.8). Catalysed by 4-hydroxyproline epimerase: FORMB_08970.
2. cis-4-Hydroxy-D-proline <=> 1-Pyrroline-4-hydroxy-2-carboxylate. Reaction R11428. No gene is listed for this step.
3. 1-Pyrroline-4-hydroxy-2-carboxylate <=> 2,5-Dioxopentanoate. 1-Pyrroline-4-hydroxy-2-carboxylate + H2O <=> 2,5-Dioxopentanoate + Ammonia (R02280, EC 3.5.4.22). Catalysed by 1-pyrroline-4-hydroxy-2-carboxylate deaminase: FORMB_08990.
4. 2,5-Dioxopentanoate <=> 2-Oxoglutarate. 2,5-Dioxopentanoate + NADP+ + H2O <=> 2-Oxoglutarate + NADPH + H+ (R00264, EC 1.2.1.26, 1.2.1.3). Catalysed by aldehyde dehydrogenase (NAD+): FORMB_24770; 2,5-dioxopentanoate dehydrogenase: FORMB_08980.

## Reaction sequence 61 (genes listed for only part of it)
1. 3-Phospho-D-glycerate <=> 3-Phosphonooxypyruvate. 3-Phospho-D-glycerate + NAD+ <=> 3-Phosphonooxypyruvate + NADH + H+ (R01513, EC 1.1.1.95). Catalysed by D-3-phosphoglycerate dehydrogenase / 2-oxoglutarate reductase: FORMB_00480, FORMB_08140.
2. 3-Phosphonooxypyruvate <=> O-Phospho-L-serine. O-Phospho-L-serine + 2-Oxoglutarate <=> 3-Phosphonooxypyruvate + L-Glutamate (R04173, EC 2.6.1.52). Catalysed by phosphoserine aminotransferase: FORMB_00470.
3. O-Phospho-L-serine <=> L-Serine. Reaction R00582. No gene is listed for this step.

## Reaction sequence 62 (genes listed for only part of it)
1. Propanoyl-CoA <=> (S)-Methylmalonyl-CoA. Reaction R01859. No gene is listed for this step.
2. (S)-Methylmalonyl-CoA <=> (R)-Methylmalonyl-CoA. (R)-Methylmalonyl-CoA <=> (S)-Methylmalonyl-CoA (R02765, EC 5.1.99.1). Catalysed by methylmalonyl-CoA/ethylmalonyl-CoA epimerase: FORMB_11320.
3. (R)-Methylmalonyl-CoA <=> Succinyl-CoA (R00833, EC 5.4.99.2). Catalysed by methylmalonyl-CoA mutase: mutA (FORMB_01470), mutB (FORMB_01480).

## Reaction sequence 63 (genes listed for only part of it)
1. GMP <=> Guanosine. GMP + H2O <=> Guanosine + Orthophosphate (R01227, EC 3.1.3.5). Catalysed by 5'-nucleotidase: FORMB_21530; 5'/3'-nucleotidase: FORMB_20440.
2. Guanosine <=> Guanine. Guanosine + Orthophosphate <=> Guanine + alpha-D-Ribose 1-phosphate (R02147, EC 2.4.2.1). Catalysed by purine-nucleoside phosphorylase: FORMB_08500.
3. Guanine <=> Xanthine. Reaction R01676. No gene is listed for this step.
4. Xanthine <=> Urate. Reaction R02103 or R02107. No gene is listed for this step.

## Reaction sequence 64 (genes listed for only part of it)
1. Lycopene <=> gamma-Carotene. Reaction R05341. No gene is listed for this step.
2. gamma-Carotene <=> beta-Carotene. Reaction R03824. No gene is listed for this step.
3. beta-Carotene => beta-Cryptoxanthin. beta-Carotene + 2 Reduced ferredoxin + H+ + Oxygen <=> beta-Cryptoxanthin + 2 Oxidized ferredoxin + H2O (R07558, EC 1.14.15.24). Catalysed by beta-carotene 3-hydroxylase: FORMB_05000.
4. beta-Cryptoxanthin => Zeaxanthin. beta-Cryptoxanthin + 2 Reduced ferredoxin + H+ + Oxygen <=> Zeaxanthin + 2 Oxidized ferredoxin + H2O (R07559, EC 1.14.15.24). Catalysed by beta-carotene 3-hydroxylase: FORMB_05000.

## Further reactions
- (S)-3-Hydroxyhexadecanoyl-CoA <=> 3-Oxopalmitoyl-CoA. (S)-3-Hydroxyhexadecanoyl-CoA + NAD+ <=> 3-Oxopalmitoyl-CoA + NADH + H+ (R04737, EC 1.1.1.35). Catalysed by 3-hydroxyacyl-CoA dehydrogenase: FORMB_23690.
- 3-Oxopalmitoyl-CoA <=> Tetradecanoyl-CoA + Acetyl-CoA. Tetradecanoyl-CoA + Acetyl-CoA <=> CoA + 3-Oxopalmitoyl-CoA (R03991, EC 2.3.1.16). Catalysed by acetyl-CoA acyltransferase: FORMB_23670.
- (S)-3-Hydroxytetradecanoyl-CoA <=> 3-Oxotetradecanoyl-CoA. (S)-3-Hydroxytetradecanoyl-CoA + NAD+ <=> 3-Oxotetradecanoyl-CoA + NADH (R04739, EC 1.1.1.35). Catalysed by 3-hydroxyacyl-CoA dehydrogenase: FORMB_23690.
- 3-Oxotetradecanoyl-CoA <=> Lauroyl-CoA + Acetyl-CoA. Lauroyl-CoA + Acetyl-CoA <=> CoA + 3-Oxotetradecanoyl-CoA (R03858, EC 2.3.1.16). Catalysed by acetyl-CoA acyltransferase: FORMB_23670.
- (S)-3-Hydroxydodecanoyl-CoA <=> 3-Oxododecanoyl-CoA. (S)-3-Hydroxydodecanoyl-CoA + NAD+ <=> 3-Oxododecanoyl-CoA + NADH + H+ (R04741, EC 1.1.1.35). Catalysed by 3-hydroxyacyl-CoA dehydrogenase: FORMB_23690.
- 3-Oxododecanoyl-CoA <=> Decanoyl-CoA + Acetyl-CoA. Decanoyl-CoA + Acetyl-CoA <=> CoA + 3-Oxododecanoyl-CoA (R04742, EC 2.3.1.16). Catalysed by acetyl-CoA acyltransferase: FORMB_23670.
- (S)-Hydroxydecanoyl-CoA <=> 3-Oxodecanoyl-CoA. (S)-Hydroxydecanoyl-CoA + NAD+ <=> 3-Oxodecanoyl-CoA + NADH + H+ (R04743, EC 1.1.1.35). Catalysed by 3-hydroxyacyl-CoA dehydrogenase: FORMB_23690.
- 3-Oxodecanoyl-CoA <=> Octanoyl-CoA + Acetyl-CoA. Octanoyl-CoA + Acetyl-CoA <=> CoA + 3-Oxodecanoyl-CoA (R03778, EC 2.3.1.16). Catalysed by acetyl-CoA acyltransferase: FORMB_23670.
- (S)-3-Hydroxyoctanoyl-CoA <=> 3-Oxooctanoyl-CoA. (S)-3-Hydroxyoctanoyl-CoA + NAD+ <=> 3-Oxooctanoyl-CoA + NADH + H+ (R04745, EC 1.1.1.35). Catalysed by 3-hydroxyacyl-CoA dehydrogenase: FORMB_23690.
- 3-Oxooctanoyl-CoA <=> Hexanoyl-CoA + Acetyl-CoA. Hexanoyl-CoA + Acetyl-CoA <=> CoA + 3-Oxooctanoyl-CoA (R04747, EC 2.3.1.16). Catalysed by acetyl-CoA acyltransferase: FORMB_23670.
- (S)-Hydroxyhexanoyl-CoA <=> 3-Oxohexanoyl-CoA. (S)-Hydroxyhexanoyl-CoA + NAD+ <=> 3-Oxohexanoyl-CoA + NADH + H+ (R04748, EC 1.1.1.35). Catalysed by 3-hydroxyacyl-CoA dehydrogenase: FORMB_23690.
- 3-Oxohexanoyl-CoA <=> Butanoyl-CoA + Acetyl-CoA. Acetyl-CoA + Butanoyl-CoA <=> CoA + 3-Oxohexanoyl-CoA (R01177, EC 2.3.1.16, 2.3.1.9). Catalysed by acetyl-CoA C-acetyltransferase: FORMB_21960; acetyl-CoA acyltransferase: FORMB_23670.
- Crotonoyl-CoA <=> (S)-3-Hydroxybutanoyl-CoA. (S)-3-Hydroxybutanoyl-CoA <=> Crotonoyl-CoA + H2O (R03026, EC 4.2.1.150). Catalysed by short-chain-enoyl-CoA hydratase: FORMB_13770.
- (S)-3-Hydroxybutanoyl-CoA <=> Acetoacetyl-CoA. (S)-3-Hydroxybutanoyl-CoA + NAD+ <=> Acetoacetyl-CoA + NADH + H+ (R01975, EC 1.1.1.35). Catalysed by 3-hydroxyacyl-CoA dehydrogenase: FORMB_23690.
- 2-Hydroxymuconate semialdehyde <=> 2-Hydroxymuconate. 2-Hydroxymuconate semialdehyde + NAD+ + H2O <=> 2-Hydroxymuconate + NADH + H+ (R02762, EC 1.2.1.85). Catalysed by aminomuconate-semialdehyde/2-hydroxymuconate-6-semialdehyde dehydrogenase: FORMB_05920.
- 2-Hydroxy-5-methyl-cis,cis-muconic semialdehyde <=> 2-Hydroxy-5-methyl-cis,cis-muconate. 2-Hydroxy-5-methyl-cis,cis-muconic semialdehyde + NAD+ + H2O <=> 2-Hydroxy-5-methyl-cis,cis-muconate + NADH + H+ (R05353, EC 1.2.1.85). Catalysed by aminomuconate-semialdehyde/2-hydroxymuconate-6-semialdehyde dehydrogenase: FORMB_05920.
- 3-Oxo-OPC8-CoA <=> OPC6-CoA. OPC6-CoA + Acetyl-CoA <=> CoA + 3-Oxo-OPC8-CoA (R07891, EC 2.3.1.16). Catalysed by acetyl-CoA acyltransferase: FORMB_23670.
- 3-Oxo-OPC6-CoA <=> OPC4-CoA. OPC4-CoA + Acetyl-CoA <=> CoA + 3-Oxo-OPC6-CoA (R07895, EC 2.3.1.16). Catalysed by acetyl-CoA acyltransferase: FORMB_23670.
- 3-Oxo-OPC4-CoA <=> (+)-7-Isojasmonic acid CoA. (+)-7-Isojasmonic acid CoA + Acetyl-CoA <=> CoA + 3-Oxo-OPC4-CoA (R07899, EC 2.3.1.16). Catalysed by acetyl-CoA acyltransferase: FORMB_23670.
- (2S)-Ethylmalonyl-CoA <=> (2R)-Ethylmalonyl-CoA (R09979, EC 5.1.99.1). Catalysed by methylmalonyl-CoA/ethylmalonyl-CoA epimerase: FORMB_11320.
- 2-Oxoglutarate <=> L-Glutamate. L-Glutamate + NADP+ + H2O <=> 2-Oxoglutarate + Ammonia + NADPH + H+ (R00248, EC 1.4.1.13, 1.4.1.4). Catalysed by glutamate dehydrogenase (NADP+): FORMB_11200; glutamate synthase (NADPH) large chain: FORMB_11910; glutamate synthase (NADPH) small chain: FORMB_11900.
- D-Erythrose 4-phosphate + Glycerone phosphate <=> Sedoheptulose 1,7-bisphosphate. Sedoheptulose 1,7-bisphosphate <=> Glycerone phosphate + D-Erythrose 4-phosphate (R01829, EC 4.1.2.13). Catalysed by fructose-bisphosphate aldolase, class II: FORMB_06360.
- Glutaryl-CoA <=> Crotonoyl-CoA. Glutaryl-CoA + Electron-transferring flavoprotein <=> Crotonoyl-CoA + Reduced electron-transferring flavoprotein + CO2 (R02488, EC 1.3.8.6). Catalysed by glutaryl-CoA dehydrogenase: FORMB_19640.
- alpha-D-Glucose 6-phosphate <=> beta-D-Glucose 6-phosphate (R02739, EC 5.3.1.9). Catalysed by glucose-6-phosphate isomerase: FORMB_15410.

The pathway described above: Metabolic pathways - Formosa sp. Hel1_33_131
KEGG pathway for01100
